Biosynthesis of various plant secondary metabolites - Helicobacter pylori OK113
KEGG pathway hpyo00999
Organism: Helicobacter pylori OK113 (Prokaryotes > Bacteria > Campylobacterota > Helicobacter)
The steps and any description are KEGG's general ones. This genome's genes are matched to them by orthology.
Class: Metabolism > Biosynthesis of other secondary metabolites

## Reactions
* L-Methionine => S-Adenosyl-L-methionine. Orthophosphate + Diphosphate + S-Adenosyl-L-methionine <=> ATP + L-Methionine + H2O (R00177, EC 2.5.1.6). Catalysed by S-adenosylmethionine synthetase: metK (HPOK113_0205).
* 3-Dehydroshikimate => 3,5-Dehydroshikimate. 3-Dehydroshikimate + NADP+ <=> 3,5-Dehydroshikimate + NADPH + H+ (R12885, EC 1.1.1.25). Catalysed by shikimate dehydrogenase: aroE (HPOK113_1204).
